Reactions with no subsystem in Lacticaseibacillus casei (part 1 of 2)
Subsystem of Lactobacillus casei strain Lc1542 (Tjmoutinho/Lactobacillus), a genome-scale metabolic model of Lacticaseibacillus casei. It holds 297 reactions and 225 genes.

- H2O + N-Acyl-L-aspartate <-> L-Aspartate + Carboxylic acid in the cytosol. N-Acyl-L-aspartate amidohydrolase (EC 3.5.1.15), encoded by 1582__SBML_DOT0SBML_DOT__peg_._2851.
- H2O + gly-asp-L <-> Glycine + L-Aspartate in the cytosol. aminopeptidase (EC 3.4.13.18), encoded by 1582__SBML_DOT0SBML_DOT__peg_._238 or (1582__SBML_DOT0SBML_DOT__peg_._1195 or 1582__SBML_DOT0SBML_DOT__peg_._977).
- H2O + Gly-Phe <-> Glycine + L-Phenylalanine in the cytosol. Gly-Phe aminopeptidase (EC 3.4.11.2), encoded by 1582__SBML_DOT0SBML_DOT__peg_._238 or (1582__SBML_DOT0SBML_DOT__peg_._1195 or 1582__SBML_DOT0SBML_DOT__peg_._977).
- H2O + L-alanylglycine <-> Glycine + L-Alanine in the cytosol. aminopeptidase (EC 3.4.13.18), encoded by 1582__SBML_DOT0SBML_DOT__peg_._238 or (1582__SBML_DOT0SBML_DOT__peg_._1195 or 1582__SBML_DOT0SBML_DOT__peg_._977).
- H2O + Gly-Tyr <-> Glycine + L-Tyrosine in the cytosol. Gly-Try aminopeptidase (EC 3.4.11.2), encoded by 1582__SBML_DOT0SBML_DOT__peg_._238 or (1582__SBML_DOT0SBML_DOT__peg_._1195 or 1582__SBML_DOT0SBML_DOT__peg_._977).
- H2O + Gly-Gln <-> Glycine + L-Glutamine in the cytosol. aminopeptidase (EC 3.4.13.18), encoded by 1582__SBML_DOT0SBML_DOT__peg_._238 or (1582__SBML_DOT0SBML_DOT__peg_._1195 or 1582__SBML_DOT0SBML_DOT__peg_._977).
- H2O + Gly-Cys <-> Glycine + L-Cysteine in the cytosol. Gly-Cys aminopeptidase (EC 3.4.11.2), encoded by 1582__SBML_DOT0SBML_DOT__peg_._238 or (1582__SBML_DOT0SBML_DOT__peg_._1195 or 1582__SBML_DOT0SBML_DOT__peg_._977).
- H2O + gly-glu-L <-> L-Glutamate + Glycine in the cytosol. methionyl aminopeptidase, encoded by 1582__SBML_DOT0SBML_DOT__peg_._238 or (1582__SBML_DOT0SBML_DOT__peg_._1195 or 1582__SBML_DOT0SBML_DOT__peg_._977).
- ATP + L-Glutamate + 10-Formyltetrahydrofolate -> ADP + Phosphate + H+ + 10-Formyl-THF-L-glutamate in the cytosol. 10-Formyltetrahydrofolate:L-glutamate ligase (ADP-forming) (EC 6.3.2.12, 6.3.2.17), encoded by 1582__SBML_DOT0SBML_DOT__peg_._364 and 1582__SBML_DOT0SBML_DOT__peg_._364.
- H2O + ala-L-glu-L <-> L-Glutamate + L-Alanine in the cytosol. methionyl aminopeptidase, encoded by 1582__SBML_DOT0SBML_DOT__peg_._238 or (1582__SBML_DOT0SBML_DOT__peg_._1195 or 1582__SBML_DOT0SBML_DOT__peg_._977).
- 2-Oxoglutarate + 4-Hydroxy-L-glutamate <-> L-Glutamate + 4-Hydroxy-2-oxoglutarate in the cytosol. 4-Hydroxy-L-glutamate:2-oxoglutarate aminotransferase (EC 2.6.1.23), encoded by 1582__SBML_DOT0SBML_DOT__peg_._1895 or 1582__SBML_DOT0SBML_DOT__peg_._976.
- ATP + L-Glutamate + H+ <-> ADP + L-Glutamyl 1-phosphate in the cytosol. ATP:L-glutamate 1-phosphotransferase (EC 2.7.2.13), encoded by 1582__SBML_DOT0SBML_DOT__peg_._93.
- 41.2914 ATP + 0.00793966 NAD + 0.00793966 NADP + 0.00793966 CoA + 0.00793966 FAD + 0.00793966 Pyridoxal phosphate + 0.00793966 S-Adenosyl-L-methionine + 0.261005 L-Glutamate + 0.00793966 Heme + 0.00793966 Mn2+ + 0.409331 Glycine + 0.00793966 Zn2+ + 0.267561 L-Alanine + 0.0424026 GTP + 0.323695 L-Lysine + 0.148326 L-Aspartate + 0.00793966 GSH + 0.00793966 Sulfate + 0.193398 L-Arginine + 0.0261242 CTP + 0.261005 L-Glutamine + 0.216753 L-Serine + 0.00793966 TPP + 0.00793966 Cu2+ + 0.113498 L-Methionine + 0.0282247 UTP + 0.00793966 Ca2+ + 0.0544956 L-Tryptophan + 0.176189 L-Phenylalanine + 41.257 H+ + 0.11104 L-Tyrosine + 0.056954 L-Cysteine + 0.00793966 Tetrahydrofolate + 0.00793966 Cl- + 0.34746 L-Leucine + 0.0143697 dATP + 0.00793966 Putrescine + 0.0819482 L-Histidine + 0.161028 L-Proline + 0.148326 L-Asparagine + 0.00793966 Co2+ + 0.307716 L-Valine + 0.186842 L-Threonine + 0.00793966 Calomide + 0.00793966 10-Formyltetrahydrofolate + 0.00793966 K+ + 0.00793966 Riboflavin + 0.0125046 dGTP + 0.00793966 Mg + 0.00793966 Spermidine + 0.270429 L-Isoleucine + 0.00793966 5-Methyltetrahydrofolate + 0.0125046 dCTP + 0.0143697 TTP + 0.00793966 Siroheme + 0.00180606 Bactoprenyl diphosphate + 0.00793966 Fe2+ + 0.00793966 fe3 + 0.00180606 tcam + 0.00793966 ACP + 0.00793966 2-Demethylmenaquinone 8 + 0.00793966 Menaquinone 8 + 0.00858713 phosphatidylethanolamine dioctadecanoyl + 0.00858713 Phosphatidylglycerol dioctadecanoyl + 0.00793966 Ubiquinone-8 + 0.00180606 Peptidoglycan polymer (n subunits) + 0.00180606 glycerol teichoic acid (n=45), linked, unsubstituted + 0.00180606 glycerol teichoic acid (n=45), linked, D-ala substituted + 0.00180606 glycerol teichoic acid (n=45), linked, glucose substituted + 0.00858713 Diisoheptadecanoylphosphatidylethanolamine + 0.00858713 Dianteisoheptadecanoylphosphatidylethanolamine + 0.00858713 Diisoheptadecanoylphosphatidylglycerol + 0.00858713 Dianteisoheptadecanoylphosphatidylglycerol + 0.00180606 Stearoyllipoteichoic acid (n=24), linked, unsubstituted + 0.00180606 Isoheptadecanoyllipoteichoic acid (n=24), linked, unsubstituted + 0.00180606 Anteisoheptadecanoyllipoteichoic acid (n=24), linked, unsubstituted + 0.00180606 Stearoyllipoteichoic acid (n=24), linked, glucose substituted + 0.00180606 Isoheptadecanoyllipoteichoic acid (n=24), linked, glucose substituted + 0.00180606 Anteisoheptadecanoyllipoteichoic acid (n=24), linked, glucose substituted + 0.00180606 Stearoyllipoteichoic acid (n=24), linked, N-acetyl-D-glucosamine + 0.00180606 Isoheptadecanoyllipoteichoic acid (n=24), linked, N-acetyl-D-glucosamine + 0.00180606 Anteisoheptadecanoyllipoteichoic acid (n=24), linked, N-acetyl-D-glucosamine + 0.00180606 Stearoyllipoteichoic acid (n=24), linked, D-alanine substituted + 0.00180606 Isoheptadecanoyllipoteichoic acid (n=24), linked, D-alanine substituted + 0.00180606 Anteisoheptadecanoyllipoteichoic acid (n=24), linked, D-alanine substituted + 0.00858713 Stearoylcardiolipin (B. subtilis) + 0.00858713 Isoheptadecanoylcardiolipin (B. subtilis) + 0.00858713 Anteisoheptadecanoylcardiolipin (B. subtilis) + Protein biosynthesis + DNA replication + RNA transcription -> 45.354 H2O + 41.257 ADP + 41.2491 Phosphate + 0.184895 PPi + 0.00793966 Dimethylbenzimidazole + 0.00793966 Cobinamide + Biomass + 0.00793966 apo-ACP + 0.00722423 Peptidoglycan polymer (n-1 subunits) in the cytosol. GramPositiveBiomass auto biomass, no gene assigned.
- Undecaprenyl-diphospho-N-acetylmuramoyl--N-acetylglucosamine-L-ala-D-glu-meso-2-6-diaminopimeloyl-D-ala-D-ala + Peptidoglycan polymer (n-1 subunits) <-> Bactoprenyl diphosphate + Peptidoglycan polymer (n subunits) in the cytosol. Peptidoglycan subunit synthesis, encoded by 1582__SBML_DOT0SBML_DOT__peg_._1113 or 1582__SBML_DOT0SBML_DOT__peg_._1890 or 1582__SBML_DOT0SBML_DOT__peg_._334.
- Prenol-45n teichoic acid-alanine substituted + Peptidoglycan polymer (n-1 subunits) -> H+ + Undecaprenylphosphate + glycerol teichoic acid (n=45), linked, D-ala substituted in the cytosol. Teichoic acid (D-alanine substituted) export (EC 3.6.3.40), no gene assigned.
- Prenol-45n teichoic acid + Peptidoglycan polymer (n-1 subunits) -> H+ + Undecaprenylphosphate + glycerol teichoic acid (n=45), linked, unsubstituted in the cytosol. Teichoic acid (unsubstituted) export (EC 3.6.3.40), no gene assigned.
- Prenol-45n teichoic acid-glucose substituted + Peptidoglycan polymer (n-1 subunits) -> H+ + Undecaprenylphosphate + glycerol teichoic acid (n=45), linked, glucose substituted in the cytosol. Teichoic acid (glucose substituted) export (EC 3.6.3.40), no gene assigned.
- H2O + ala-L-Thr-L <-> L-Alanine + L-Threonine in the cytosol. methionyl aminopeptidase, encoded by 1582__SBML_DOT0SBML_DOT__peg_._238 or (1582__SBML_DOT0SBML_DOT__peg_._1195 or 1582__SBML_DOT0SBML_DOT__peg_._977).
- H2O + Ala-Gln <-> L-Alanine + L-Glutamine in the cytosol. aminopeptidase (EC 3.4.13.18), encoded by 1582__SBML_DOT0SBML_DOT__peg_._238 or (1582__SBML_DOT0SBML_DOT__peg_._1195 or 1582__SBML_DOT0SBML_DOT__peg_._977).
- H2O + ala-L-asp-L <-> L-Alanine + L-Aspartate in the cytosol. aminopeptidase (EC 3.4.13.18), encoded by 1582__SBML_DOT0SBML_DOT__peg_._238 or (1582__SBML_DOT0SBML_DOT__peg_._1195 or 1582__SBML_DOT0SBML_DOT__peg_._977).
- H2O + Ala-His <-> L-Alanine + L-Histidine in the cytosol. aminopeptidase (EC 3.4.13.18), encoded by 1582__SBML_DOT0SBML_DOT__peg_._238 or (1582__SBML_DOT0SBML_DOT__peg_._1195 or 1582__SBML_DOT0SBML_DOT__peg_._977).
- H2O + H+ + met-L-ala-L <-> L-Alanine + L-Methionine in the cytosol. methionyl aminopeptidase, encoded by 1582__SBML_DOT0SBML_DOT__peg_._238 or (1582__SBML_DOT0SBML_DOT__peg_._1195 or 1582__SBML_DOT0SBML_DOT__peg_._977).
- H2O + Gly-Met <-> Glycine + L-Methionine in the cytosol. aminopeptidase (EC 3.4.13.18), encoded by 1582__SBML_DOT0SBML_DOT__peg_._238 or (1582__SBML_DOT0SBML_DOT__peg_._1195 or 1582__SBML_DOT0SBML_DOT__peg_._977).
- H2O + Gly-Leu <-> Glycine + L-Leucine in the cytosol. Gly-Leu aminopeptidase (EC 3.4.11.2), encoded by 1582__SBML_DOT0SBML_DOT__peg_._238 or (1582__SBML_DOT0SBML_DOT__peg_._1195 or 1582__SBML_DOT0SBML_DOT__peg_._977).
- H2O + Glycodeoxycholate <-> Glycine + Deoxycholate in the cytosol. Glycodeoxycholate amidohydrolase (EC 3.5.1.24), encoded by 1582__SBML_DOT0SBML_DOT__peg_._1436 or 1582__SBML_DOT0SBML_DOT__peg_._2421.
- H2O + gly-asn-L <-> Glycine + L-Asparagine in the cytosol. methionyl aminopeptidase, encoded by 1582__SBML_DOT0SBML_DOT__peg_._238 or (1582__SBML_DOT0SBML_DOT__peg_._1195 or 1582__SBML_DOT0SBML_DOT__peg_._977).
- H2O + Taurodeoxycholate <-> Taurine + Deoxycholate in the cytosol. Taurodeoxycholate amidohydrolase (EC 3.5.1.24), encoded by 1582__SBML_DOT0SBML_DOT__peg_._1436 or 1582__SBML_DOT0SBML_DOT__peg_._2421.
- H2O + H+ + N(alpha)-Benzyloxycarbonyl-L-leucine <-> CO2 + L-Leucine + Phenylcarbinol in the cytosol. N(alpha)-Benzyloxycarbonyl-L-leucine urethanehydrolase (EC 3.5.1.64), encoded by 1582__SBML_DOT0SBML_DOT__peg_._1289.
- H2O + 2 NAD + L-Histidinol <-> 2 NADH + 3 H+ + L-Histidine in the cytosol. L-Histidinol:NAD+ oxidoreductase (EC 1.1.1.23), encoded by 1582__SBML_DOT0SBML_DOT__peg_._1840.
- ATP + L-Tyrosine + L-Cysteine + 1-deoxy-D-xylulose5-phosphate -> H2O + CO2 + PPi + AMP + L-Alanine + 2 H+ + 4-Methyl-5--2-phosphoethyl-thiazole + 4-Hydroxy-benzylalcohol in the cytosol. thiazole phosphate synthesis, encoded by 1582__SBML_DOT0SBML_DOT__peg_._403.
- H2O + O-Acylcarnitine <-> Carboxylic acid + H+ + Carnitine in the cytosol. O-Acylcarnitine acylhydrolase (EC 3.1.1.28), encoded by 1582__SBML_DOT0SBML_DOT__peg_._33.
- H2O + Acyl-CoA <-> CoA + Carboxylic acid + 2 H+ in the cytosol. Acyl-CoA hydrolase (EC 3.1.2.18, 3.1.2.19, 3.1.2.20), encoded by 1582__SBML_DOT0SBML_DOT__peg_._1664.
- 24 UDP-glucose + Palmitoyllipoteichoic acid (n=24), linked, unsubstituted <-> 24 UDP + Palmitoyllipoteichoic acid (n=24), linked, glucose substituted in the cytosol. palmitoyl-lipoteichoic acid synthesis (n=24), linked, glucose substituted (EC 2.4.1.52), encoded by 1582__SBML_DOT0SBML_DOT__peg_._17 or 1582__SBML_DOT0SBML_DOT__peg_._18.
- ATP + CoA + fa6 -> PPi + AMP + fa6coa in the cytosol. FACOAL160(ISO) (EC 6.2.1.3), encoded by 1582__SBML_DOT0SBML_DOT__peg_._2535.
- CoA + 2 H+ + 14-methyl-pentadecanoyl-ACP <-> fa6coa + ACP in the cytosol. 14-methyl-pentadecanoyl-ACP:[acyl-carrier-protein] transferase (EC 2.3.1.0), encoded by 1582__SBML_DOT0SBML_DOT__peg_._641.
- CoA + Myristoyl-ACP <-> Myristoyl-CoA + ACP in the cytosol. [Acyl-carrier-protein] acetyltransferase, encoded by 1582__SBML_DOT0SBML_DOT__peg_._641.
- CoA + H+ + Octodecanoyl-ACP <-> strcoa + ACP in the cytosol. stearyl-ACP:[acyl-carrier-protein] transferase (EC 2.3.1.3), encoded by 1582__SBML_DOT0SBML_DOT__peg_._641.
- CoA + 2 H+ + 13-methyl-tetra-decanoyl-ACP <-> fa3coa + ACP in the cytosol. 13-methyl-tetra-decanoyl-ACP:[acyl-carrier-protein] transferase (EC 2.3.1.0), encoded by 1582__SBML_DOT0SBML_DOT__peg_._641.
- 2-Methylbutyryl-CoA + ACP <-> CoA + H+ + 2-methylbutyryl-ACP in the cytosol. 2-methylbutanoyl-CoA:[acyl-carrier-protein] transferase (EC 2.3.1.0), encoded by 1582__SBML_DOT0SBML_DOT__peg_._641.
- Malonyl-acyl-carrierprotein- + 2-methylbutyryl-ACP -> CO2 + ACP + 4-methyl-3-oxo-hexanoyl-ACP in the cytosol. 4-methyl-3-oxo-hexanoyl-ACP:malonyl-[acyl-carrier-protein] C-acyltransferase (decarboxylating) (EC 2.3.1.0), encoded by 1582__SBML_DOT0SBML_DOT__peg_._638 and 1582__SBML_DOT0SBML_DOT__peg_._643.
- Isobutyryl-CoA + ACP <-> CoA + H+ + isobutyryl-ACP in the cytosol. 2-methylpropionyl-CoA:[acyl-carrier-protein] transferase (EC 2.3.1.0), encoded by 1582__SBML_DOT0SBML_DOT__peg_._641.
- Malonyl-acyl-carrierprotein- + isobutyryl-ACP -> CO2 + ACP + 4-methyl-3-oxo-pentanoyl-ACP in the cytosol. 2-methylpropionyl-ACP:malonyl-[acyl-carrier-protein] C-acyltransferase (decarboxylating) (EC 2.3.1.0), encoded by 1582__SBML_DOT0SBML_DOT__peg_._638 and 1582__SBML_DOT0SBML_DOT__peg_._643.
- CoA + 2 H+ + 14-methyl-hexa-decanoyl-ACP <-> fa12coa + ACP in the cytosol. 14-methyl-hexa-decanoyl-ACP:[acyl-carrier-protein] transferase (EC 2.3.1.0), encoded by 1582__SBML_DOT0SBML_DOT__peg_._641.
- fa12coa + 1-anteisoheptadecanoyl-sn-glycerol 3-phosphate -> CoA + H+ + 1,2-dianteisoheptadecanoyl-sn-glycerol 3-phosphate in the cytosol. anteisoheptadecanoyl-1-acylglycerol-3-phosphate O-acyltransferase (EC 2.3.1.51), no gene assigned.
- ATP + 1,2-Dianteisoheptadecanoyl-sn-glycerol <-> ADP + 1,2-dianteisoheptadecanoyl-sn-glycerol 3-phosphate in the cytosol. anteisoheptadecanoyl-Diacylglycerol kinase (EC 2.7.1.107), encoded by 1582__SBML_DOT0SBML_DOT__peg_._1631.
- CTP + 1,2-dianteisoheptadecanoyl-sn-glycerol 3-phosphate <-> PPi + H+ + CDP-1,2-dianteisoheptadecanoylglycerol in the cytosol. anteisoheptadecanoyl-phosphatidate cytidylyltransferase (EC 2.7.7.41), encoded by 1582__SBML_DOT0SBML_DOT__peg_._1262.
- Glycerol-3-phosphate + CDP-1,2-dianteisoheptadecanoylglycerol <-> CMP + Dianteisoheptadecanoylphosphatidylglycerophosphate in the cytosol. anteisoheptadecanoyl-CDPdiacylglycerol:sn-glycerol-3-phosphate 3-phosphatidyltransferase (EC 2.7.8.5), encoded by 1582__SBML_DOT0SBML_DOT__peg_._46.
- H2O + Dianteisoheptadecanoylphosphatidylglycerophosphate -> Phosphate + H+ + Dianteisoheptadecanoylphosphatidylglycerol in the cytosol. anteisoheptadecanoyl-Phosphatidylglycerophosphate phosphohydrolase (EC 3.1.3.27), no gene assigned.
- 2 Dianteisoheptadecanoylphosphatidylglycerol -> Glycerol + Anteisoheptadecanoylcardiolipin (B. subtilis) in the cytosol. anteisoheptadecanoyl-cardiolipin synthase, no gene assigned.
- H2O + Glycerophosphoglycerol <-> H+ + Glycerol-3-phosphate + Glycerol in the cytosol. Glycerophosphodiester phosphodiesterase (Glycerophosphoglycerol) (EC 3.1.4.46), encoded by 1582__SBML_DOT0SBML_DOT__peg_._1105 or 1582__SBML_DOT0SBML_DOT__peg_._2858 or 1582__SBML_DOT0SBML_DOT__peg_._338.
- Glycerol-3-phosphate + CDP-1,2-diisopentadecanoylglycerol <-> CMP + Diisopentadecanoylphosphatidylglycerophosphate in the cytosol. isopentadecanoyl-CDPdiacylglycerol:sn-glycerol-3-phosphate 3-phosphatidyltransferase (EC 2.7.8.5), encoded by 1582__SBML_DOT0SBML_DOT__peg_._46.
- Glycerol-3-phosphate + CDP-1,2-dianteisopentadecanoylglycerol <-> CMP + Dianteisopentadecanoylphosphatidylglycerophosphate in the cytosol. anteisopentadecanoyl-CDPdiacylglycerol:sn-glycerol-3-phosphate 3-phosphatidyltransferase (EC 2.7.8.5), encoded by 1582__SBML_DOT0SBML_DOT__peg_._46.
- Glycerol-3-phosphate + CDP-1,2-dihexadecanoylglycerol <-> CMP + Phosphatidylglycerophosphate dihexadecanoyl in the cytosol. Phosphatidylglycerol synthase (n-C16:0) (EC 2.7.8.5), encoded by 1582__SBML_DOT0SBML_DOT__peg_._46.
- Glycerol-3-phosphate + CDP-1,2-dioctadec-11-enoylglycerol <-> CMP + Phosphatidylglycerophosphate dioctadec-11-enoyl in the cytosol. Phosphatidylglycerol synthase (n-C18:1) (EC 2.7.8.5), encoded by 1582__SBML_DOT0SBML_DOT__peg_._46.
- Glycerol-3-phosphate + CDP-1,2-diisohexadecanoylglycerol <-> CMP + Diisohexadecanoylphosphatidylglycerophosphate in the cytosol. isohexadecanoyl-CDPdiacylglycerol:sn-glycerol-3-phosphate 3-phosphatidyltransferase (EC 2.7.8.5), encoded by 1582__SBML_DOT0SBML_DOT__peg_._46.
- Glycerol-3-phosphate + Menaquinone 8 -> Glycerone-phosphate + Menaquinol 8 in the cytosol. glycerol-3-phosphate dehydrogenase (menaquinone-8) (EC 1.1.99.5), encoded by 1582__SBML_DOT0SBML_DOT__peg_._1412.
- Glycerol-3-phosphate + CDP-1,2-dioctadecanoylglycerol <-> CMP + Phosphatidylglycerophosphate dioctadecanoyl in the cytosol. Phosphatidylglycerol synthase (n-C18:0) (EC 2.7.8.5), encoded by 1582__SBML_DOT0SBML_DOT__peg_._46.
- Glycerol-3-phosphate + CDP-1,2-ditetradec-7-enoylglycerol <-> CMP + Phosphatidylglycerophosphate ditetradec-7-enoyl in the cytosol. Phosphatidylglycerol synthase (n-C14:1) (EC 2.7.8.5), encoded by 1582__SBML_DOT0SBML_DOT__peg_._46.
- Glycerol-3-phosphate + CDP-1,2-ditetradecanoylglycerol <-> CMP + Phosphatidylglycerophosphate ditetradecanoyl in the cytosol. Phosphatidylglycerol synthase (n-C14:0) (EC 2.7.8.5), encoded by 1582__SBML_DOT0SBML_DOT__peg_._46.
- Glycerol-3-phosphate + CDP-1,2-diisoheptadecanoylglycerol <-> CMP + Diisoheptadecanoylphosphatidylglycerophosphate in the cytosol. isoheptadecanoyl-CDPdiacylglycerol:sn-glycerol-3-phosphate 3-phosphatidyltransferase (EC 2.7.8.5), encoded by 1582__SBML_DOT0SBML_DOT__peg_._46.
- H2O + Diisoheptadecanoylphosphatidylglycerophosphate -> Phosphate + H+ + Diisoheptadecanoylphosphatidylglycerol in the cytosol. isoheptadecanoyl-Phosphatidylglycerophosphate phosphohydrolase (EC 3.1.3.27), no gene assigned.
- 2 Diisoheptadecanoylphosphatidylglycerol -> Glycerol + Isoheptadecanoylcardiolipin (B. subtilis) in the cytosol. isoheptadecanoyl-cardiolipin synthase, no gene assigned.
- Glycerol-3-phosphate + CDP-1,2-diisotetradecanoylglycerol <-> CMP + Diisotetradecanoylphosphatidylglycerophosphate in the cytosol. isotetradecanoyl-CDPdiacylglycerol:sn-glycerol-3-phosphate 3-phosphatidyltransferase (EC 2.7.8.5), encoded by 1582__SBML_DOT0SBML_DOT__peg_._46.
- Glycerol-3-phosphate + CDP-1,2-didodecanoylglycerol <-> CMP + Phosphatidylglycerophosphate didodecanoyl in the cytosol. Phosphatidylglycerol synthase (n-C12:0) (EC 2.7.8.5), encoded by 1582__SBML_DOT0SBML_DOT__peg_._46.
- Glycerol-3-phosphate + CDP-1,2-dihexadec-9-enoylglycerol <-> CMP + Phosphatidylglycerophosphate dihexadec-9-enoyl in the cytosol. Phosphatidylglycerol synthase (n-C16:1) (EC 2.7.8.5), encoded by 1582__SBML_DOT0SBML_DOT__peg_._46.
- 2 H+ + Glycerol-3-phosphate + ocdca -> H2O + 2-octadecanoyl-sn-glycerol 3-phosphate in the cytosol. Lysophospholipase L2 (2-acylglycerophosphotidate, n-C18:0) (EC 3.1.1.5), no gene assigned.
- H+ + ocdca + 2-octadecanoyl-sn-glycerol 3-phosphate -> H2O + 1,2-dioctadecanoyl-sn-glycerol 3-phosphate in the cytosol. Phospholipase A1 (phosphatidate, n-C18:0) (periplasm) (EC 3.1.1.32), no gene assigned.
- CTP + 1,2-dioctadecanoyl-sn-glycerol 3-phosphate <-> PPi + H+ + CDP-1,2-dioctadecanoylglycerol in the cytosol. CDP-diacylglycerol synthetase (n-C18:0) (EC 2.7.7.41), encoded by 1582__SBML_DOT0SBML_DOT__peg_._1262.
- ATP + 1,2-Diacyl-sn-glycerol dioctadecanoyl <-> ADP + 1,2-dioctadecanoyl-sn-glycerol 3-phosphate in the cytosol. diacylglycerol kinase (n-C18:0) (EC 2.7.1.107), encoded by 1582__SBML_DOT0SBML_DOT__peg_._1631.
- Glycerol-3-phosphate + fa11coa -> CoA + 1-isoheptadecanoyl-sn-glycerol 3-phosphate in the cytosol. isoheptadecanoyl-glycerol-3-phosphate O-acyltransferase (EC 2.3.1.15), no gene assigned.
- fa11coa + 1-isoheptadecanoyl-sn-glycerol 3-phosphate -> CoA + H+ + 1,2-diisoheptadecanoyl-sn-glycerol 3-phosphate in the cytosol. isoheptadecanoyl-1-acylglycerol-3-phosphate O-acyltransferase (EC 2.3.1.51), no gene assigned.
- ATP + 1,2-Diisoheptadecanoyl-sn-glycerol <-> ADP + 1,2-diisoheptadecanoyl-sn-glycerol 3-phosphate in the cytosol. isoheptadecanoyl-Diacylglycerol kinase (EC 2.7.1.107), encoded by 1582__SBML_DOT0SBML_DOT__peg_._1631.
- CTP + 1,2-diisoheptadecanoyl-sn-glycerol 3-phosphate <-> PPi + H+ + CDP-1,2-diisoheptadecanoylglycerol in the cytosol. isoheptadecanoyl-phosphatidate cytidylyltransferase (EC 2.7.7.41), encoded by 1582__SBML_DOT0SBML_DOT__peg_._1262.
- L-Serine + CDP-1,2-diisoheptadecanoylglycerol -> CMP + 2 H+ + Diisoheptadecanoylphosphatidylserine in the cytosol. isoheptadecanoyl-CDPdiacylglycerol-serine O-phosphatidyltransferase (EC 2.7.8.8), no gene assigned.
- 2 H+ + Diisoheptadecanoylphosphatidylserine -> CO2 + Diisoheptadecanoylphosphatidylethanolamine in the cytosol. isoheptadecanoyl-phosphatidylserine decarboxylase (EC 4.1.1.65), no gene assigned.
- Glycerol-3-phosphate + fa12coa -> CoA + 1-anteisoheptadecanoyl-sn-glycerol 3-phosphate in the cytosol. anteisoheptadecanoyl-glycerol-3-phosphate O-acyltransferase (EC 2.3.1.15), no gene assigned.
- L-Serine + CDP-1,2-dianteisoheptadecanoylglycerol -> CMP + 2 H+ + Dianteisoheptadecanoylphosphatidylserine in the cytosol. anteisoheptadecanoyl-CDPdiacylglycerol-serine O-phosphatidyltransferase (EC 2.7.8.8), no gene assigned.
- 2 H+ + Dianteisoheptadecanoylphosphatidylserine -> CO2 + Dianteisoheptadecanoylphosphatidylethanolamine in the cytosol. anteisoheptadecanoyl-phosphatidylserine decarboxylase (EC 4.1.1.65), no gene assigned.
- CoA + 2 H+ + 12-methyl-tetra-decanoyl-ACP <-> fa4coa + ACP in the cytosol. 12-methyl-tetra-decanoyl-ACP:[acyl-carrier-protein] transferase (EC 2.3.1.0), encoded by 1582__SBML_DOT0SBML_DOT__peg_._641.
- CoA + 2 H+ + 12-methyl-tridecanoyl-ACP <-> fa1coa + ACP in the cytosol. 12-methyl-tridecanoyl-ACP:[acyl-carrier-protein] transferase (EC 2.3.1.0), encoded by 1582__SBML_DOT0SBML_DOT__peg_._641.
- CoA + 2 H+ + 15-methyl-hexa-decanoyl-ACP <-> fa11coa + ACP in the cytosol. 15-methyl-hexa-decanoyl-ACP:[acyl-carrier-protein] transferase (EC 2.3.1.0), encoded by 1582__SBML_DOT0SBML_DOT__peg_._641.
- Isovaleryl-CoA + ACP <-> CoA + H+ + isovaleryl-ACP in the cytosol. 3-methylbutanoyl-CoA:[acyl-carrier-protein] transferase (EC 2.3.1.0), encoded by 1582__SBML_DOT0SBML_DOT__peg_._641.
- Malonyl-acyl-carrierprotein- + isovaleryl-ACP -> CO2 + ACP + 5-methyl-3-oxo-hexanoyl-ACP in the cytosol. 3-methylbutanoyl-ACP:malonyl-[acyl-carrier-protein] C-acyltransferase (decarboxylating) (EC 2.3.1.0), encoded by 1582__SBML_DOT0SBML_DOT__peg_._638 and 1582__SBML_DOT0SBML_DOT__peg_._643.
- NADPH + H+ + 5-methyl-3-oxo-hexanoyl-ACP -> NADP + 5-methyl-3-hydroxy-hexanoyl-ACP in the cytosol. 5-methyl-3-oxo-hexanoyl-ACP:NADP+ oxidoreductase (EC 1.1.1.0), no gene assigned.
- 5-methyl-3-hydroxy-hexanoyl-ACP -> H2O + 5-methyl-trans-hex-2-enoyl-ACP in the cytosol. 5-methyl-3-hydroxy-hexanoyl-ACP hydro-lyase (EC 4.2.1.0), no gene assigned.
- NADPH + H+ + 5-methyl-trans-hex-2-enoyl-ACP -> NADP + 5-methyl-hexanoyl-ACP in the cytosol. 5-methyl-trans-hex-2-enoyl-ACP:NADP+ oxidoreductase (A-specific) (EC 1.3.1.0), no gene assigned.
- Malonyl-acyl-carrierprotein- + 5-methyl-hexanoyl-ACP -> CO2 + ACP + 7-methyl-3-oxo-octanoyl-ACP in the cytosol. 5-methyl-hexanoyl-ACP:malonyl-[acyl-carrier-protein] C-acyltransferase (decarboxylating) (EC 2.3.1.0), encoded by 1582__SBML_DOT0SBML_DOT__peg_._638 and 1582__SBML_DOT0SBML_DOT__peg_._643.
- NADPH + H+ + 7-methyl-3-oxo-octanoyl-ACP -> NADP + 7-methyl-3-hydroxy-octanoyl-ACP in the cytosol. 7-methyl-3-oxo-octanoyl-ACP:NADP+ oxidoreductase (EC 1.1.1.0), no gene assigned.
- 7-methyl-3-hydroxy-octanoyl-ACP -> H2O + 7-methyl-trans-oct-2-enoyl-ACP in the cytosol. 7-methyl-3-hydroxy-octanoyl-ACP hydro-lyase (EC 4.2.1.0), no gene assigned.
- NADPH + H+ + 7-methyl-trans-oct-2-enoyl-ACP -> NADP + 7-methyl-octanoyl-ACP in the cytosol. 7-methyl-trans-oct-2-enoyl-ACP:NADP+ oxidoreductase (A-specific) (EC 1.3.1.0), no gene assigned.
- Malonyl-acyl-carrierprotein- + 7-methyl-octanoyl-ACP -> CO2 + ACP + 9-methyl-3-oxo-decanoyl-ACP in the cytosol. 7-methyl-octanoyl-ACP:malonyl-[acyl-carrier-protein] C-acyltransferase (decarboxylating) (EC 2.3.1.0), encoded by 1582__SBML_DOT0SBML_DOT__peg_._638 and 1582__SBML_DOT0SBML_DOT__peg_._643.
- NADPH + H+ + 9-methyl-3-oxo-decanoyl-ACP -> NADP + 9-methyl-3-hydroxy-decanoyl-ACP in the cytosol. 9-methyl-3-oxo-decanoyl-ACP:NADP+ oxidoreductase (EC 1.1.1.0), no gene assigned.
- 9-methyl-3-hydroxy-decanoyl-ACP -> H2O + 9-methyl-trans-dec-2-enoyl-ACP in the cytosol. 9-methyl-3-hydroxy-decanoyl-ACP hydro-lyase (EC 4.2.1.0), no gene assigned.
- NADPH + H+ + 9-methyl-trans-dec-2-enoyl-ACP -> NADP + 9-methyl-decanoyl-ACP in the cytosol. 9-methyl-trans-dec-2-enoyl-ACP:NADP+ oxidoreductase (A-specific) (EC 1.3.1.0), no gene assigned.
- Malonyl-acyl-carrierprotein- + 9-methyl-decanoyl-ACP -> CO2 + ACP + 11-methyl-3-oxo-dodecanoyl-ACP in the cytosol. 9-methyl-decanoyl-ACP:malonyl-[acyl-carrier-protein] C-acyltransferase (decarboxylating) (EC 2.3.1.0), encoded by 1582__SBML_DOT0SBML_DOT__peg_._638 and 1582__SBML_DOT0SBML_DOT__peg_._643.
- NADPH + H+ + 11-methyl-3-oxo-dodecanoyl-ACP -> NADP + 11-methyl-3-hydroxy-dodecanoyl-ACP in the cytosol. 11-methyl-3-oxo-dodecanoyl-ACP:NADP+ oxidoreductase (EC 1.1.1.0), no gene assigned.
- 11-methyl-3-hydroxy-dodecanoyl-ACP -> H2O + 11-methyl-trans-dodec-2-enoyl-ACP in the cytosol. 11-methyl-3-hydroxy-dodecanoyl-ACP hydro-lyase (EC 4.2.1.0), no gene assigned.
- NADPH + H+ + 11-methyl-trans-dodec-2-enoyl-ACP -> NADP + 11-methyl-dodecanoyl-ACP in the cytosol. 11-methyl-trans-dodec-2-enoyl-ACP:NADP+ oxidoreductase (A-specific) (EC 1.3.1.0), no gene assigned.
- Malonyl-acyl-carrierprotein- + 11-methyl-dodecanoyl-ACP -> CO2 + ACP + 13-methyl-3-oxo-tetra-decanoyl-ACP in the cytosol. 11-methyl-dodecanoyl-ACP:malonyl-[acyl-carrier-protein] C-acyltransferase (decarboxylating) (EC 2.3.1.0), encoded by 1582__SBML_DOT0SBML_DOT__peg_._638 and 1582__SBML_DOT0SBML_DOT__peg_._643.
- NADPH + H+ + 13-methyl-3-oxo-tetra-decanoyl-ACP -> NADP + 13-methyl-3-hydroxy-tetra-decanoyl-ACP in the cytosol. 13-methyl-3-oxo-tetra-decanoyl-ACP:NADP+ oxidoreductase (EC 1.1.1.0), no gene assigned.
- 13-methyl-3-hydroxy-tetra-decanoyl-ACP -> H2O + 13-methyl-trans-tetra-dec-2-enoyl-ACP in the cytosol. 13-methyl-3-hydroxy-tetra-decanoyl-ACP hydro-lyase (EC 4.2.1.0), no gene assigned.
- NADPH + H+ + 13-methyl-trans-tetra-dec-2-enoyl-ACP -> NADP + 13-methyl-tetra-decanoyl-ACP in the cytosol. 13-methyl-trans-tetra-dec-2-enoyl-ACP:NADP+ oxidoreductase (A-specific) (EC 1.3.1.0), no gene assigned.
- Malonyl-acyl-carrierprotein- + 13-methyl-tetra-decanoyl-ACP -> CO2 + ACP + 15-methyl-3-oxo-hexa-decanoyl-ACP in the cytosol. 13-methyl-tetra-decanoyl-ACP:malonyl-[acyl-carrier-protein] C-acyltransferase (decarboxylating) (EC 2.3.1.0), encoded by 1582__SBML_DOT0SBML_DOT__peg_._638 and 1582__SBML_DOT0SBML_DOT__peg_._643.
- NADPH + H+ + 15-methyl-3-oxo-hexa-decanoyl-ACP -> NADP + 15-methyl-3-hydroxy-hexa-decanoyl-ACP in the cytosol. 15-methyl-3-oxo-hexa-decanoyl-ACP:NADP+ oxidoreductase (EC 1.1.1.0), no gene assigned.
- 15-methyl-3-hydroxy-hexa-decanoyl-ACP -> H2O + 15-methyl-trans-hexa-dec-2-enoyl-ACP in the cytosol. 15-methyl-3-hydroxy-hexa-decanoyl-ACP hydro-lyase (EC 4.2.1.0), no gene assigned.
- NADPH + H+ + 15-methyl-trans-hexa-dec-2-enoyl-ACP -> NADP + 15-methyl-hexa-decanoyl-ACP in the cytosol. 15-methyl-trans-hexa-dec-2-enoyl-ACP:NADP+ oxidoreductase (A-specific) (EC 1.3.1.0), no gene assigned.
- NADPH + H+ + 4-methyl-3-oxo-hexanoyl-ACP -> NADP + 4-methyl-3-hydroxy-hexanoyl-ACP in the cytosol. 4-methyl-3-oxo-hexanoyl-ACP:NADP+ oxidoreductase (EC 1.1.1.0), no gene assigned.
- 4-methyl-3-hydroxy-hexanoyl-ACP -> H2O + 4-methyl-trans-hex-2-enoyl-ACP in the cytosol. 4-methyl-3-hydroxy-hexanoyl-ACP hydro-lyase (EC 4.2.1.0), no gene assigned.
- NADPH + H+ + 4-methyl-trans-hex-2-enoyl-ACP -> NADP + 4-methyl-hexanoyl-ACP in the cytosol. 4-methyl-trans-hex-2-enoyl-ACP:NADP+ oxidoreductase (A-specific) (EC 1.3.1.0), no gene assigned.
- Malonyl-acyl-carrierprotein- + 4-methyl-hexanoyl-ACP -> CO2 + ACP + 6-methyl-3-oxo-octanoyl-ACP in the cytosol. 4-methyl-hexanoyl-ACP:malonyl-[acyl-carrier-protein] C-acyltransferase (decarboxylating) (EC 2.3.1.0), encoded by 1582__SBML_DOT0SBML_DOT__peg_._638 and 1582__SBML_DOT0SBML_DOT__peg_._643.
- NADPH + H+ + 6-methyl-3-oxo-octanoyl-ACP -> NADP + 6-methyl-3-hydroxy-octanoyl-ACP in the cytosol. 6-methyl-3-oxo-octanoyl-ACP:NADP+ oxidoreductase (EC 1.1.1.0), no gene assigned.
- 6-methyl-3-hydroxy-octanoyl-ACP -> H2O + 6-methyl-trans-oct-2-enoyl-ACP in the cytosol. 6-methyl-3-hydroxy-octanoyl-ACP hydro-lyase (EC 4.2.1.0), no gene assigned.
- NADPH + H+ + 6-methyl-trans-oct-2-enoyl-ACP -> NADP + 6-methyl-octanoyl-ACP in the cytosol. 6-methyl-trans-oct-2-enoyl-ACP:NADP+ oxidoreductase (A-specific) (EC 1.3.1.0), no gene assigned.
- Malonyl-acyl-carrierprotein- + 6-methyl-octanoyl-ACP -> CO2 + ACP + 8-methyl-3-oxo-decanoyl-ACP in the cytosol. 6-methyl-octanoyl-ACP:malonyl-[acyl-carrier-protein] C-acyltransferase (decarboxylating) (EC 2.3.1.0), encoded by 1582__SBML_DOT0SBML_DOT__peg_._638 and 1582__SBML_DOT0SBML_DOT__peg_._643.
- NADPH + H+ + 8-methyl-3-oxo-decanoyl-ACP -> NADP + 8-methyl-3-hydroxy-decanoyl-ACP in the cytosol. 8-methyl-3-oxo-decanoyl-ACP:NADP+ oxidoreductase (EC 1.1.1.0), no gene assigned.
- 8-methyl-3-hydroxy-decanoyl-ACP -> H2O + 8-methyl-trans-dec-2-enoyl-ACP in the cytosol. 8-methyl-3-hydroxy-decanoyl-ACP hydro-lyase (EC 4.2.1.0), no gene assigned.
- NADPH + H+ + 8-methyl-trans-dec-2-enoyl-ACP -> NADP + 8-methyl-decanoyl-ACP in the cytosol. 8-methyl-trans-dec-2-enoyl-ACP:NADP+ oxidoreductase (A-specific) (EC 1.3.1.0), no gene assigned.
- Malonyl-acyl-carrierprotein- + 8-methyl-decanoyl-ACP -> CO2 + ACP + 10-methyl-3-oxo-dodecanoyl-ACP in the cytosol. 8-methyl-decanoyl-ACP:malonyl-[acyl-carrier-protein] C-acyltransferase (decarboxylating) (EC 2.3.1.0), encoded by 1582__SBML_DOT0SBML_DOT__peg_._638 and 1582__SBML_DOT0SBML_DOT__peg_._643.
- NADPH + H+ + 10-methyl-3-oxo-dodecanoyl-ACP -> NADP + 10-methyl-3-hydroxy-dodecanoyl-ACP in the cytosol. 10-methyl-3-oxo-dodecanoyl-ACP:NADP+ oxidoreductase (EC 1.1.1.0), no gene assigned.
- 10-methyl-3-hydroxy-dodecanoyl-ACP -> H2O + 10-methyl-trans-dodec-2-enoyl-ACP in the cytosol. 10-methyl-3-hydroxy-dodecanoyl-ACP hydro-lyase (EC 4.2.1.0), no gene assigned.
- NADPH + H+ + 10-methyl-trans-dodec-2-enoyl-ACP -> NADP + 10-methyl-dodecanoyl-ACP in the cytosol. 10-methyl-trans-dodec-2-enoyl-ACP:NADP+ oxidoreductase (A-specific) (EC 1.3.1.0), no gene assigned.
- Malonyl-acyl-carrierprotein- + 10-methyl-dodecanoyl-ACP -> CO2 + ACP + 12-methyl-3-oxo-tetra-decanoyl-ACP in the cytosol. 10-methyl-dodecanoyl-ACP:malonyl-[acyl-carrier-protein] C-acyltransferase (decarboxylating) (EC 2.3.1.0), encoded by 1582__SBML_DOT0SBML_DOT__peg_._638 and 1582__SBML_DOT0SBML_DOT__peg_._643.
- NADPH + H+ + 12-methyl-3-oxo-tetra-decanoyl-ACP -> NADP + 12-methyl-3-hydroxy-tetra-decanoyl-ACP in the cytosol. 12-methyl-3-oxo-tetra-decanoyl-ACP:NADP+ oxidoreductase (EC 1.1.1.0), no gene assigned.
- 12-methyl-3-hydroxy-tetra-decanoyl-ACP -> H2O + 12-methyl-trans-tetra-dec-2-enoyl-ACP in the cytosol. 12-methyl-3-hydroxy-tetra-decanoyl-ACP hydro-lyase (EC 4.2.1.0), no gene assigned.
- NADPH + H+ + 12-methyl-trans-tetra-dec-2-enoyl-ACP -> NADP + 12-methyl-tetra-decanoyl-ACP in the cytosol. 12-methyl-trans-tetra-dec-2-enoyl-ACP:NADP+ oxidoreductase (A-specific) (EC 1.3.1.0), no gene assigned.
- Malonyl-acyl-carrierprotein- + 12-methyl-tetra-decanoyl-ACP -> CO2 + ACP + 14-methyl-3-oxo-hexa-decanoyl-ACP in the cytosol. 12-methyl-tetra-decanoyl-ACP:malonyl-[acyl-carrier-protein] C-acyltransferase (decarboxylating) (EC 2.3.1.0), encoded by 1582__SBML_DOT0SBML_DOT__peg_._638 and 1582__SBML_DOT0SBML_DOT__peg_._643.
- NADPH + H+ + 14-methyl-3-oxo-hexa-decanoyl-ACP -> NADP + 14-methyl-3-hydroxy-hexa-decanoyl-ACP in the cytosol. 14-methyl-3-oxo-hexa-decanoyl-ACP:NADP+ oxidoreductase (EC 1.1.1.0), no gene assigned.
- 14-methyl-3-hydroxy-hexa-decanoyl-ACP -> H2O + 14-methyl-trans-hexa-dec-2-enoyl-ACP in the cytosol. 14-methyl-3-hydroxy-hexa-decanoyl-ACP hydro-lyase (EC 4.2.1.0), no gene assigned.
- NADPH + H+ + 14-methyl-trans-hexa-dec-2-enoyl-ACP -> NADP + 14-methyl-hexa-decanoyl-ACP in the cytosol. 14-methyl-trans-hexa-dec-2-enoyl-ACP:NADP+ oxidoreductase (A-specific) (EC 1.3.1.0), no gene assigned.
- -> DNA replication in the cytosol. DNA replication, encoded by (1582__SBML_DOT0SBML_DOT__peg_._1134 or 1582__SBML_DOT0SBML_DOT__peg_._1473) and (1582__SBML_DOT0SBML_DOT__peg_._2753 or 1582__SBML_DOT0SBML_DOT__peg_._2755) and 1582__SBML_DOT0SBML_DOT__peg_._1213 and 1582__SBML_DOT0SBML_DOT__peg_._1234 and 1582__SBML_DOT0SBML_DOT__peg_._1762 and 1582__SBML_DOT0SBML_DOT__peg_._1769 and 1582__SBML_DOT0SBML_DOT__peg_._1770 and 1582__SBML_DOT0SBML_DOT__peg_._1780 and 1582__SBML_DOT0SBML_DOT__peg_._1806 and 1582__SBML_DOT0SBML_DOT__peg_._1814 and 1582__SBML_DOT0SBML_DOT__peg_._1815 and 1582__SBML_DOT0SBML_DOT__peg_._205 and 1582__SBML_DOT0SBML_DOT__peg_._2116 and 1582__SBML_DOT0SBML_DOT__peg_._2122 and 1582__SBML_DOT0SBML_DOT__peg_._2743 and 1582__SBML_DOT0SBML_DOT__peg_._2744 and 1582__SBML_DOT0SBML_DOT__peg_._2749 and 1582__SBML_DOT0SBML_DOT__peg_._2750 and 1582__SBML_DOT0SBML_DOT__peg_._436.
- ATP + Guanidinoethyl methyl phosphate <-> ADP + H+ + N'-Phosphoguanidinoethyl methyl phosphate in the cytosol. ATP:guanidinoethyyl-methyl-phosphate phosphotransferase (EC 2.7.3.7), encoded by 1582__SBML_DOT0SBML_DOT__peg_._2993.
- ATP + H+ + ribose-5-phosphate <-> ADP + Ribose 1,5-bisphosphate in the cytosol. ATP:D-ribose-5-phosphate 1-phosphotransferase (EC 2.7.1.18), encoded by 1582__SBML_DOT0SBML_DOT__peg_._838.
- 24 UDP-glucose + Isopentadecanoyllipoteichoic acid (n=24), linked, unsubstituted <-> 24 UDP + Isopentadecanoyllipoteichoic acid (n=24), linked, glucose substituted in the cytosol. isopentadecanoyl-lipoteichoic acid synthesis (n=24), linked, glucose substituted (EC 2.4.1.52), encoded by 1582__SBML_DOT0SBML_DOT__peg_._17 or 1582__SBML_DOT0SBML_DOT__peg_._18.
- CMP-N-acetylneuraminate + GT1a <-> CMP + H+ + GQ1 in the cytosol. rxn03463 (EC 2.4.99.8), encoded by 1582__SBML_DOT0SBML_DOT__peg_._1203.
- Neu5Ac + GT1b <-> H2O + GQ1 in the cytosol. Acylneuraminyl hydrolase (EC 3.2.1.18), encoded by 1582__SBML_DOT0SBML_DOT__peg_._1368 or 1582__SBML_DOT0SBML_DOT__peg_._2368 or 1582__SBML_DOT0SBML_DOT__peg_._875.
- H2O + LACT <-> D-Glucose + Galactose in the cytosol. Lactose galactohydrolase (EC 3.2.1.108, 3.2.1.23), encoded by 1582__SBML_DOT0SBML_DOT__peg_._2272 or 1582__SBML_DOT0SBML_DOT__peg_._2272.
- H2O + Maltopentaose <-> D-Glucose + Maltotetraose in the cytosol. Maltodextrin glucosidase (maltopentaose), encoded by 1582__SBML_DOT0SBML_DOT__peg_._104 or 1582__SBML_DOT0SBML_DOT__peg_._2302 or 1582__SBML_DOT0SBML_DOT__peg_._862.
- 2 H+ + 2 Glucose-1-phosphate <-> D-Glucose + D-glucose-1,6-biphosphate in the cytosol. D-Glucose-1-phosphate:D-glucose-1-phosphate 6-phosphotransferase (EC 2.7.1.41), encoded by 1582__SBML_DOT0SBML_DOT__peg_._722 or 1582__SBML_DOT0SBML_DOT__peg_._723.
- H2O + Maltohexaose <-> D-Glucose + Maltopentaose in the cytosol. Maltodextrin glucosidase (maltohexaose), encoded by 1582__SBML_DOT0SBML_DOT__peg_._104 or 1582__SBML_DOT0SBML_DOT__peg_._2302 or 1582__SBML_DOT0SBML_DOT__peg_._862.
- H2O + Maltotetraose <-> D-Glucose + Amylotriose in the cytosol. Maltodextrin glucosidase (maltotetraose), encoded by 1582__SBML_DOT0SBML_DOT__peg_._104 or 1582__SBML_DOT0SBML_DOT__peg_._2302 or 1582__SBML_DOT0SBML_DOT__peg_._862.
- D-Glucose <-> D-Fructose in the cytosol. D-glucose aldose-ketose-isomerase (EC 5.3.1.5), encoded by 1582__SBML_DOT0SBML_DOT__peg_._1448 or 1582__SBML_DOT0SBML_DOT__peg_._1509.
- H2O + Maltoheptaose <-> D-Glucose + Maltohexaose in the cytosol. Maltodextrin glucosidase (maltoheptaose), encoded by 1582__SBML_DOT0SBML_DOT__peg_._104 or 1582__SBML_DOT0SBML_DOT__peg_._2302 or 1582__SBML_DOT0SBML_DOT__peg_._862.
- H2O + alpha-Methyl-D-glucoside <-> D-Glucose + Methanol in the cytosol. beta-glucosidase (methyl-alpha-D-glucoside) (EC 3.2.1.21), encoded by 1582__SBML_DOT0SBML_DOT__peg_._1368 or 1582__SBML_DOT0SBML_DOT__peg_._2368 or 1582__SBML_DOT0SBML_DOT__peg_._875.
- H2O + beta-Methylglucoside <-> D-Glucose + Methanol in the cytosol. beta-glucosidase (EC 3.2.1.21), encoded by 1582__SBML_DOT0SBML_DOT__peg_._1368 or 1582__SBML_DOT0SBML_DOT__peg_._2368 or 1582__SBML_DOT0SBML_DOT__peg_._875.
- H2O + GA1 <-> Galactose + GA2 in the cytosol. Gal-beta1->3GalNAc-beta1->4Gal-beta1->4Glc-beta1->1'Cer galactohydrolase (EC 3.2.1.23), encoded by 1582__SBML_DOT0SBML_DOT__peg_._2272.
- H2O + GM2 <-> Neu5Ac + GA2 in the cytosol. rxn06752 (EC 3.2.1.18), encoded by 1582__SBML_DOT0SBML_DOT__peg_._1368 or 1582__SBML_DOT0SBML_DOT__peg_._2368 or 1582__SBML_DOT0SBML_DOT__peg_._875.
- Neu5Ac + LacCer <-> H2O + GM3 in the cytosol. rxn06394 (EC 3.2.1.18), encoded by 1582__SBML_DOT0SBML_DOT__peg_._1368 or 1582__SBML_DOT0SBML_DOT__peg_._2368 or 1582__SBML_DOT0SBML_DOT__peg_._875.
- H2O + GT1b <-> Neu5Ac + GD1b in the cytosol. rxn03467 (EC 3.2.1.18), encoded by 1582__SBML_DOT0SBML_DOT__peg_._1368 or 1582__SBML_DOT0SBML_DOT__peg_._2368 or 1582__SBML_DOT0SBML_DOT__peg_._875.
- Neu5Ac + GM1 <-> H2O + GD1a in the cytosol. rxn06760 (EC 3.2.1.18), encoded by 1582__SBML_DOT0SBML_DOT__peg_._1368 or 1582__SBML_DOT0SBML_DOT__peg_._2368 or 1582__SBML_DOT0SBML_DOT__peg_._875.
- CMP-N-acetylneuraminate + GD1a <-> CMP + H+ + GT1b in the cytosol. rxn03185 (EC 2.4.99.8), encoded by 1582__SBML_DOT0SBML_DOT__peg_._1203.
- CMP-N-acetylneuraminate + GM1 <-> CMP + H+ + GD1b in the cytosol. rxn06759 (EC 2.4.99.8), encoded by 1582__SBML_DOT0SBML_DOT__peg_._1203.